Pathway: Inositol phosphate metabolism - Citrobacter sp. XT1-2-2
KEGG pathway cix00562
Organism: Citrobacter sp. XT1-2-2 (Prokaryotes > Bacteria > Enterobacteria > Citrobacter)
Genes are placed on KEGG's reference pathway by orthology. The organism may not use every step.
Only part of this genome's gene assignments is listed here.
Class: Metabolism > Carbohydrate metabolism

## Reactions
- 1D-myo-Inositol 3-phosphate => myo-Inositol. 1D-myo-Inositol 3-phosphate + H2O <=> myo-Inositol + Orthophosphate (R01187, EC 3.1.3.25). Catalysed by myo-inositol-1(or 4)-monophosphatase: suhB (M4I31_06490).
- Inositol 1-phosphate => myo-Inositol. Inositol 1-phosphate + H2O <=> myo-Inositol + Orthophosphate (R01185, EC 3.1.3.25). Catalysed by myo-inositol-1(or 4)-monophosphatase: suhB.
- myo-Inositol <=> 2,4,6/3,5-Pentahydroxycyclohexanone. myo-Inositol + NAD+ <=> 2,4,6/3,5-Pentahydroxycyclohexanone + NADH + H+ (R01183, EC 1.1.1.18). Catalysed by myo-inositol 2-dehydrogenase / D-chiro-inositol 1-dehydrogenase: iolG2 (M4I31_21095), iolG1 (M4I31_21125).
- 2,4,6/3,5-Pentahydroxycyclohexanone <=> 3D-3,5/4-Trihydroxycyclohexane-1,2-dione. 2,4,6/3,5-Pentahydroxycyclohexanone <=> 3D-3,5/4-Trihydroxycyclohexane-1,2-dione + H2O (R02782, EC 4.2.1.44). Catalysed by inosose dehydratase: iolE (M4I31_21130).
- 3D-3,5/4-Trihydroxycyclohexane-1,2-dione => 5-Deoxy-D-glucuronate. 3D-3,5/4-Trihydroxycyclohexane-1,2-dione + H2O <=> 5-Deoxy-D-glucuronate (R08603, EC 3.7.1.22). Catalysed by 3D-(3,5/4)-trihydroxycyclohexane-1,2-dione acylhydrolase (decyclizing): iolD (M4I31_21100).
- 5-Deoxy-D-glucuronate <=> 2-Deoxy-5-keto-D-gluconic acid (R08503, EC 5.3.1.30). Catalysed by 5-deoxy-glucuronate isomerase: iolB (M4I31_21145).
- 2-Deoxy-5-keto-D-gluconic acid => 2-Deoxy-5-keto-D-gluconic acid 6-phosphate. 2-Deoxy-5-keto-D-gluconic acid + ATP <=> 2-Deoxy-5-keto-D-gluconic acid 6-phosphate + ADP (R05661, EC 2.7.1.92). Catalysed by 5-dehydro-2-deoxygluconokinase: iolC (M4I31_21105).
- 3-Oxopropanoate => Acetyl-CoA. 3-Oxopropanoate + CoA + NAD+ <=> Acetyl-CoA + CO2 + NADH + H+ (R00705, EC 1.2.1.18, 1.2.1.27). Catalysed by malonate-semialdehyde dehydrogenase (acetylating) / methylmalonate-semialdehyde dehydrogenase: iolA (M4I31_21140).
- 3-Oxopropanoate => Acetyl-CoA. 3-Oxopropanoate + CoA + NADP+ <=> Acetyl-CoA + CO2 + NADPH + H+ (R00706, EC 1.2.1.18). Catalysed by malonate-semialdehyde dehydrogenase (acetylating) / methylmalonate-semialdehyde dehydrogenase: iolA.
- Glycerone phosphate => D-Glyceraldehyde 3-phosphate. D-Glyceraldehyde 3-phosphate <=> Glycerone phosphate (R01015, EC 5.3.1.1). Catalysed by triosephosphate isomerase (TIM): tpiA (M4I31_22755).
- myo-Inositol 4-phosphate => myo-Inositol. myo-Inositol 4-phosphate + H2O <=> myo-Inositol + Orthophosphate (R01186, EC 3.1.3.25). Catalysed by myo-inositol-1(or 4)-monophosphatase: suhB.
- 1D-chiro-Inositol <=> 1-Keto-D-chiro-inositol. 1D-chiro-Inositol + NAD+ <=> 1-Keto-D-chiro-inositol + NADH + H+ (R09951, EC 1.1.1.369). Catalysed by myo-inositol 2-dehydrogenase / D-chiro-inositol 1-dehydrogenase: iolG2, iolG1.
- 1-Keto-D-chiro-inositol <=> 2,4,6/3,5-Pentahydroxycyclohexanone (R09952, EC 5.3.99.11). Catalysed by 2-keto-myo-inositol isomerase: iolI2 (M4I31_21085), iolI1 (M4I31_21115).
